AGORA2 Escherichia coli TW14301: Reactions with no subsystem
Organism: Escherichia coli TW14301
36 reactions and 14 genes.

1. ATP synthase (four protons for one ATP), periplasmatic
   ADP [cytosol] + 4 H+ [periplasm] + phosphate [cytosol] -> ATP [cytosol] + H2O [cytosol] + 3 H+ [cytosol]

2. cytochrome oxidase bd (ubiquinol-8: 2 protons), periplasmatic
   2 H+ [cytosol] + 0.5 O2 [cytosol] + Ubiquinol-8 [cytosol] -> H2O [cytosol] + 2 H+ [periplasm] + Ubiquinone-8 [cytosol]

3. formate dehydrogenase (quinone-8: 2 protons), periplasmatic
   Formate [cytosol] + 3 H+ [cytosol] + Ubiquinone-8 [cytosol] -> CO2 [cytosol] + 2 H+ [periplasm] + Ubiquinol-8 [cytosol]

4. FMNH2-dependent monooxygenase, EC 1.14.14.5
   Reduced FMN + Isethionic acid + O2 -> FMN + glycolaldehyde + H2O + H+ + Sulfite  (cytosol)
   Genes: ECTW14301_RS19340
   MetaNetX MNXR82815

5. FMNH2-dependent monooxygenase (methanesulfonate), EC 1.14.14.34, 1.14.14.5, 1.14.14.
   Reduced FMN + methanesulfonate + O2 -> formaldehyde + FMN + H2O + H+ + Sulfite  (cytosol)
   Genes: ECTW14301_RS19340
   MetaNetX MNXR82816

6. FMNH2-dependent monooxygenase (ethanesulfonate)
   ethanesulfonate + Reduced FMN + O2 -> Acetaldehyde + FMN + H2O + H+ + Sulfite  (cytosol)
   Genes: ECTW14301_RS19340
   MetaNetX MNXR82817

7. FMNH2-dependent monooxygenase (butanesulfonate), EC 1.14.14.5
   butanesulfonate + Reduced FMN + O2 -> Butanal + FMN + H2O + H+ + Sulfite  (cytosol)
   Genes: ECTW14301_RS19340
   MetaNetX MNXR82818

8. FMN-dependent monooxygenase (hexanesulfonate)
   Reduced FMN + hexanesulfonate + O2 -> FMN + H2O + H+ + hexanal + Sulfite  (cytosol)
   Genes: ECTW14301_RS19340
   MetaNetX MNXR94327

9. FMNH2-dependent monooxygenase (sulfoacetate)
   Reduced FMN + O2 + sulfoacetate -> FMN + glyoxylate + H2O + H+ + Sulfite  (cytosol)
   Genes: ECTW14301_RS19340
   MetaNetX MNXR82820

10. frdo, EC 1.18.1.2
   Reduced ferredoxin + NADP+ -> Oxidized ferredoxin + H+ + NADPH  (cytosol)
   Genes: ECTW14301_RS02455

11. hydrogen:ferredoxin oxidoreductase, EC 1.12.7.2
   Reduced ferredoxin -> Oxidized ferredoxin + Hydrogen  (cytosol)

12. hydrogenase (ubiquinone-8: 2 protons), periplasmatic
   Hydrogen [cytosol] + 2 H+ [cytosol] + Ubiquinone-8 [cytosol] -> 2 H+ [periplasm] + Ubiquinol-8 [cytosol]

13. Hydrogenase (menaquinone8: 2 protons), periplasmatic
   Hydrogen [cytosol] + 2 H+ [cytosol] + Menaquinone 8 [cytosol] -> 2 H+ [periplasm] + Menaquinol 8 [cytosol]

14. Cytochrome oxidase, proton pump (Menaquinol), periplasmatic
   4 H+ [cytosol] + Menaquinol 8 [cytosol] + 0.5 O2 [cytosol] -> H2O [cytosol] + 4 H+ [periplasm] + Menaquinone 8 [cytosol]

15. NADH dehydrogenase (menaquinone-8 & 0 protons), EC 1.6.5.3
   H+ + Menaquinone 8 + NADH -> Menaquinol 8 + NAD+  (cytosol)
   Genes: ECTW14301_RS17640
   MetaNetX MNXR83428

16. cytochrome oxidase bd (menaquinol-8: 2 protons), periplasmatic
   2 H+ [cytosol] + Menaquinol 8 [cytosol] + 0.5 O2 [cytosol] -> H2O [cytosol] + 2 H+ [periplasm] + Menaquinone 8 [cytosol]

17. bio1
   0.0079397 10-Formyltetrahydrofolate + 0.0079397 2-Demethylmenaquinone 8 + 0.0079397 5-Methyltetrahydrofolate + 0.0079397 acyl carrier protein + 0.0018061 Peptidoglycan polymer (n subunits) + 0.0079397 Adenosylcobalamin + 0.26756 L-alanine + 0.0079397 S-Adenosyl-L-methionine + 0.1934 L-arginine + 0.14833 L-asparagine + 0.14833 L-aspartate + 41.2914 ATP + 0.0079397 calcium(2+) + 0.0079397 Chloride + 0.0085871 cardiolipin (tetraoctadecanoyl, n-C18:0) + 0.0085871 cardiolipin (14-methyl-hexadecanoyl, anteiso-C17) + 0.0085871 cardiolipin (15-methyl-hexadecanoyl, iso-C17) + 0.0079397 CoA + 0.0079397 Co2+ + 0.025039 core oligosaccharide lipid A + 0.026124 CTP + 0.0079397 Cu2+ + 0.056954 L-cysteine + 0.013356 dATP + 0.013517 dCTP + 0.013517 dGTP + DNA replication + 0.013356 dTTP + 0.0079397 FAD + 0.0079397 Fe2+ + 0.0079397 Fe3+ + 0.261 L-glutamine + 0.261 L-glutamate + 0.40933 Glycine + 0.0079397 Reduced glutathione + 0.042403 GTP + 41.257 H+ + 0.081948 L-histidine + 0.27043 L-isoleucine + 0.0079397 potassium + 0.02504 KDO(2)-lipid IV(A) with laurate + 0.34746 L-leucine + 0.3237 L-lysine + 0.1135 L-methionine + 0.0079397 magnesium + 0.0079397 Mn2+ + 0.0079397 Menaquinone 8 + 0.0079397 NAD+ + 0.0079397 NADP+ + 0.0085871 phosphatidylethanolamine (dioctadecanoyl, n-C18:0) + 0.0085871 Phosphatidylethanolamine (14-methyl-hexadecanoyl, anteiso-C17) + 0.0085871 Phosphatidylethanolamine (15-methyl-hexadecanoyl, iso-C17) + 0.0085871 Phosphatidylglycerol (dioctadecanoyl, n-C18:0) + 0.0085871 Phosphatidylglycerol (14-methyl-hexadecanoyl, anteiso-C17) + 0.0085871 Phosphatidylglycerol (15-methyl-hexadecanoyl, iso-C17) + 0.17619 L-phenylalanine + 0.0079397 Protoheme + 0.16103 L-proline + Protein biosynthesis + 0.0079397 Putrescine + 0.0079397 Pyridoxal 5-phosphate + 0.0079397 Ubiquinone-8 + 0.0079397 Riboflavin + RNA transcription + 0.21675 L-serine + 0.0079397 Siroheme + 0.0079397 sulfate + 0.0079397 Spermidine + 0.0079397 5,6,7,8-Tetrahydrofolate + 0.0079397 Thiamine diphosphate + 0.18684 L-threonine + 0.054496 L-tryptophan + 0.11104 L-tyrosine + 0.0018061 Undecaprenyl diphosphate + 0.028225 UTP + 0.30772 L-valine + 0.0079397 Zinc -> 0.0072242 Peptidoglycan polymer (n-1 subunits) + 41.257 ADP + 0.0079397 apoprotein + Produced biomass + 0.0079397 Cobinamide + 0.0079397 5,6-Dimethylbenzimidazole + 45.354 H2O + 41.2491 phosphate + 0.18489 Diphosphate  (cytosol)

18. Dimethyl sulfoxide reductase (Menaquinol 8), EC 1.8.5.3
   Dimethyl sulfoxide + Menaquinol 8 -> Dimethyl sulfide + H2O + Menaquinone 8  (cytosol)
   Genes: (ECTW14301_RS09400 or ECTW14301_RS19530) and (ECTW14301_RS19525 or ECTW14301_RS09405) and (ECTW14301_RS09395 or ECTW14301_RS19535)
   MetaNetX MNXR26703

19. Dimethyl sulfoxide reductase (Menaquinol), periplasmatic
   Dimethyl sulfoxide [periplasm] + Menaquinol 8 [cytosol] -> Dimethyl sulfide [periplasm] + H2O [periplasm] + Menaquinone 8 [cytosol]

20. Ammonia-forming cytochrome c nitrite reductase, periplasmic (Menaquinol), periplasmatic
   2 H+ [periplasm] + 3 Menaquinol 8 [cytosol] + Nitrite [periplasm] -> 2 H2O [periplasm] + 3 Menaquinone 8 [cytosol] + Ammonium [periplasm]

21. Nitrate reductase (Menaquinol-8), periplasmatic
   2 H+ [cytosol] + Menaquinol 8 [cytosol] + Nitrate [cytosol] -> H2O [cytosol] + 2 H+ [periplasm] + Menaquinone 8 [cytosol] + Nitrite [cytosol]

22. Cytochrome c nitrite reductase, EC 1.7.2.2
   6 Ferricytochrome c + 2 H2O + Ammonium <-> 6 Ferrocytochrome C + 8 H+ + Nitrite  (cytosol)
   Genes: ECTW14301_RS01645
   MetaNetX MNXR93873

23. Respiratory nitrate reductase, periplasmic (Menaquinol), periplasmatic
   Menaquinol 8 [cytosol] + Nitrate [periplasm] -> H2O [periplasm] + Menaquinone 8 [cytosol] + Nitrite [periplasm]

24. Ammonia-forming cytochrome c nitrite reductase, periplasmic (Ubiquinol), periplasmatic
   2 H+ [periplasm] + Nitrite [periplasm] + 3 Ubiquinol-8 [cytosol] -> 2 H2O [periplasm] + Ammonium [periplasm] + 3 Ubiquinone-8 [cytosol]

25. Trimethylamine N-oxide reductase (menaquinol 8), EC 1.6.6.9
   H+ + Menaquinol 8 + Trimethylamine N-oxide -> H2O + Menaquinone 8 + trimethylamine  (cytosol)
   Genes: (ECTW14301_RS09400 or ECTW14301_RS19530) and (ECTW14301_RS09395 or ECTW14301_RS19535) and (ECTW14301_RS09405 or ECTW14301_RS19525)
   MetaNetX MNXR26708

26. Trimethylamine N-oxide reductase menaquinol 8 (extracellular) irreversible, periplasmatic
   H+ [periplasm] + Menaquinol 8 [cytosol] + Trimethylamine N-oxide [periplasm] -> H2O [periplasm] + Menaquinone 8 [cytosol] + trimethylamine [periplasm]

27. Trimethylamine N-oxide reductase demethylmenaquinol 8 (extracellular), periplasmatic
   2-Demethylmenaquinol 8 [cytosol] + H+ [periplasm] + Trimethylamine N-oxide [periplasm] <-> 2-Demethylmenaquinone 8 [cytosol] + H2O [periplasm] + trimethylamine [periplasm]

28. Hydrogenase (Demethylmenaquinone-8: 2 protons), EC 1.12.99.6
   2-Demethylmenaquinone 8 + Hydrogen -> 2-Demethylmenaquinol 8  (cytosol)
   Genes: (ECTW14301_RS18805 or ECTW14301_RS07145) and (ECTW14301_RS07130 or ECTW14301_RS18810)
   MetaNetX MNXR69268

29. Dimethyl sulfoxide reductase (Demethylmenaquinol 8), EC 1.8.5.3
   2-Demethylmenaquinol 8 + Dimethyl sulfoxide -> 2-Demethylmenaquinone 8 + Dimethyl sulfide + H2O  (cytosol)
   Genes: (ECTW14301_RS09395 or ECTW14301_RS19535) and (ECTW14301_RS09405 or ECTW14301_RS19525) and (ECTW14301_RS09400 or ECTW14301_RS19530)
   MetaNetX MNXR26772

30. NADH dehydrogenase (demethylmenaquinone-8 & 0 protons), EC 1.6.5.3
   2-Demethylmenaquinone 8 + H+ + NADH -> 2-Demethylmenaquinol 8 + NAD+  (cytosol)
   Genes: ECTW14301_RS17640
   MetaNetX MNXR26765

31. Dimethyl sulfoxide reductase (2-demethylmenaquinone), periplasmatic
   2-Demethylmenaquinol 8 [cytosol] + Dimethyl sulfoxide [periplasm] -> 2-Demethylmenaquinone 8 [cytosol] + Dimethyl sulfide [periplasm] + H2O [periplasm]

32. Trimethylamine N-oxide reductase (demethylmenaquinol 8), EC 1.6.6.9
   2-Demethylmenaquinol 8 + H+ + Trimethylamine N-oxide -> 2-Demethylmenaquinone 8 + H2O + trimethylamine  (cytosol)
   Genes: (ECTW14301_RS09400 or ECTW14301_RS19530) and (ECTW14301_RS19535 or ECTW14301_RS09395) and (ECTW14301_RS09405 or ECTW14301_RS19525)
   MetaNetX MNXR26771

33. NADH dehydrogenase (ubiquinone-8 ), EC 1.6.5.3
   H+ + NADH + Ubiquinone-8 -> NAD+ + Ubiquinol-8  (cytosol)
   Genes: ECTW14301_RS17640
   MetaNetX MNXR83430

34. NADH dehydrogenase (ubiquinone-8 & 3.5 protons), periplasmatic
   4.5 H+ [cytosol] + NADH [cytosol] + Ubiquinone-8 [cytosol] -> 3.5 H+ [periplasm] + NAD+ [cytosol] + Ubiquinol-8 [cytosol]

35. Nitrate reductase (Ubiquinol-8), periplasmatic
   2 H+ [cytosol] + Nitrate [cytosol] + Ubiquinol-8 [cytosol] -> H2O [cytosol] + 2 H+ [periplasm] + Nitrite [cytosol] + Ubiquinone-8 [cytosol]

36. Respiratory nitrate reductase, periplasmic (Ubiquinol), periplasmatic
   Nitrate [periplasm] + Ubiquinol-8 [cytosol] -> H2O [periplasm] + Nitrite [periplasm] + Ubiquinone-8 [cytosol]